Inorganic Ion Transport and Metabolism in Escherichia coli str. K-12 substr. MG1655
Subsystem of eco_can_v1 (matthewmoore1/Limonene-Project), a genome-scale metabolic model of Escherichia coli str. K-12 substr. MG1655. It holds 112 reactions and 82 genes.
The model file names no subsystems; reactions are grouped by the subsystem or pathway that their identifiers have in BiGG, VMH, KEGG or MetaCyc, so a group may be only a fragment of its pathway.

1. silver transport out via proton antiport (AGt3)
   silver [cytoplasm] + H+ [extracellular] → silver [extracellular] + H+ [cytoplasm]
   Genes: cusC [b0572] and cusF [b0573] and cusB [b0574] and cusA [b0575]

2. aerobactin reductase (ARBTNR1)
   2 Aerobactin + FADH2 → 2 aerobactin minus Fe3 + FAD + 2 Fe2+ + 2 H+  (cytoplasm)

3. aerobactin secretion (to periplasm) (ARBTNtpp)
   aerobactin minus Fe3 [cytoplasm] + H+ [periplasm] → aerobactin minus Fe3 [periplasm] + H+ [cytoplasm]

4. iron (Fe+2) transport out via proton antiport (periplasm) (FE2t3pp)
   Fe2+ [cytoplasm] + H+ [periplasm] → Fe2+ [periplasm] + H+ [cytoplasm]
   Genes: fieF [b3915]

5. iron (II) transport via ABC system (periplasm) (FE2abcpp)
   ATP [cytoplasm] + Fe2+ [periplasm] + H2O [cytoplasm] → ADP [cytoplasm] + Fe2+ [cytoplasm] + H+ [cytoplasm] + Phosphate [cytoplasm]
   Genes: feoB [b3409]

6. iron (II) transport in via proton symport (periplasm) (FE2t2pp)
   Fe2+ [periplasm] + H+ [periplasm] → Fe2+ [cytoplasm] + H+ [cytoplasm]
   Genes: mntH [b2392]

7. iron (+2) transport in via permease (no H+) (FE2tpp)
   Fe2+ [periplasm] → Fe2+ [cytoplasm]
   Genes: zupT [b3040]

8. ferroxidase (FEROpp), EC 1.16.3.1
   4 Fe2+ + 4 H+ + O2 → 4 Fe3+ + 2 H2O  (periplasm)
   Genes: cueO [b0123]

9. iron (III) transport via ABC system (periplasm to cytoplasm) (FE3abcpp), EC 3.6.3.30
   ATP [cytoplasm] + Fe3+ [periplasm] + H2O [cytoplasm] → ADP [cytoplasm] + Fe3+ [cytoplasm] + H+ [cytoplasm] + Phosphate [cytoplasm]

10. aerobactin reductase (ARBTNR2)
   2 Aerobactin + Reduced FMN → 2 aerobactin minus Fe3 + 2 Fe2+ + FMN + 2 H+  (cytoplasm)

11. aerobactin reductase (ARBTNR3)
   2 Aerobactin + Reduced riboflavin → 2 aerobactin minus Fe3 + 2 Fe2+ + 2 H+ + Riboflavin  (cytoplasm)

12. aerobactin Fe-loading reaction (spontaneous) (ARBTNexs)
   aerobactin minus Fe3 + Fe3+ → Aerobactin  (extracellular)
   Genes: none (spontaneous)

13. calcium (Ca+2) transport out via proton antiport (periplasm) (CA2t3pp)
   Calcium [cytoplasm] + H+ [periplasm] → Calcium [periplasm] + H+ [cytoplasm]
   Genes: chaA [b1216]

14. calcium / sodium antiporter (1:1) (CAt6pp)
   Calcium [cytoplasm] + Sodium [periplasm] ⇌ Calcium [periplasm] + Sodium [cytoplasm]
   Genes: yrbG [b3196]

15. chloride transport out via proton antiport (2:1) (periplasm) (CLt3_2pp)
   2 Chloride [periplasm] + H+ [cytoplasm] → 2 Chloride [cytoplasm] + H+ [periplasm]
   Genes: clcA [b0155] or clcB [b1592]

16. coprogen(Fe(III)) reductase (CPGNR1)
   2 coprogen + FADH2 → 2 coprogen unloaded (no Fe(III)) + FAD + 2 Fe2+ + 2 H+  (cytoplasm)

17. coprogen unloaded secretion (CPGNUtpp)
   coprogen unloaded (no Fe(III)) [cytoplasm] + H+ [periplasm] → coprogen unloaded (no Fe(III)) [periplasm] + H+ [cytoplasm]

18. coprogen unloaded secretion (extracellular) (CPGNUtex)
   coprogen unloaded (no Fe(III)) [periplasm] + H+ [periplasm] → coprogen unloaded (no Fe(III)) [extracellular] + H+ [cytoplasm]

19. coprogen Fe-loading reaction (spontaneaous) (CPGNexs)
   coprogen unloaded (no Fe(III)) + Fe3+ → coprogen  (extracellular)
   Genes: none (spontaneous)

20. coprogen(Fe(III)) reductase (CPGNR2)
   2 coprogen + Reduced FMN → 2 coprogen unloaded (no Fe(III)) + 2 Fe2+ + FMN + 2 H+  (cytoplasm)

21. coprogen(Fe(III)) reductase (CPGNR3)
   2 coprogen + Reduced riboflavin → 2 coprogen unloaded (no Fe(III)) + 2 Fe2+ + 2 H+ + Riboflavin  (cytoplasm)

22. Copper (Cu +1) ABC transporter (periplasm) (CU1abcpp), EC 3.6.3.54
   ATP [cytoplasm] + Cu+ [cytoplasm] + H2O [cytoplasm] → ADP [cytoplasm] + Cu+ [periplasm] + H+ [cytoplasm] + Phosphate [cytoplasm]
   Genes: copA [b0484]

23. Cuprous Oxidase (Cu+1) (CU1Opp), EC 1.16.3
   4 Cu+ + 4 H+ + O2 → 4 Cu2+ + 2 H2O  (periplasm)
   Genes: cueO [b0123]

24. copper transport in via permease (no H+) (CU2tpp)
   Cu2+ [periplasm] → Cu2+ [cytoplasm]
   Genes: zupT [b3040]

25. Copper (Cu+2) ABC transporter (periplasm) (CU2abcpp), EC 3.6.3, 3.6.3.4
   ATP [cytoplasm] + Cu2+ [cytoplasm] + H2O [cytoplasm] → ADP [cytoplasm] + Cu2+ [periplasm] + H+ [cytoplasm] + Phosphate [cytoplasm]
   Genes: zntA [b3469]

26. Cyanide sulfurtransferase (periplasmic) (CYANSTpp), EC 2.8.1.1
   Hydrogen cyanide + Thiosulfate → H+ + Sulfite + Thiocyanate  (periplasm)
   Genes: pspE [b1308]

27. FMNH2-dependent monooxygenase (FDMO), EC 1.14.14.5
   Reduced FMN + Isethionic acid + O2 → FMN + Glycolaldehyde + H2O + H+ + Sulfite  (cytoplasm)
   Genes: ssuD [b0935]

28. FMNH2-dependent monooxygenase (methanesulfonate) (FDMO2), EC 1.14.14.34, 1.14.14.5, 1.14.14.
   Reduced FMN + methanesulfonate + O2 → Formaldehyde + FMN + H2O + H+ + Sulfite  (cytoplasm)
   Genes: ssuD [b0935]

29. FMNH2-dependent monooxygenase (ethanesulfonate) (FDMO3)
   ethanesulfonate + Reduced FMN + O2 → Acetaldehyde + FMN + H2O + H+ + Sulfite  (cytoplasm)
   Genes: ssuD [b0935]

30. FMNH2-dependent monooxygenase (butanesulfonate) (FDMO4), EC 1.14.14.5
   butanesulfonate + Reduced FMN + O2 → Butanal + FMN + H2O + H+ + Sulfite  (cytoplasm)
   Genes: ssuD [b0935]

31. FMNH2-dependent monooxygenase (sulfoacetate) (FDMO6)
   Reduced FMN + O2 + sulfoacetate → FMN + Glyoxylate + H2O + H+ + Sulfite  (cytoplasm)
   Genes: ssuD [b0935]

32. iron transport from ferric-dicitrate via ABC system (periplasm) (FE3DCITabcpp)
   ATP [cytoplasm] + Fe(III)dicitrate [periplasm] + H2O [cytoplasm] → ADP [cytoplasm] + 2 Citrate [cytoplasm] + Fe3+ [cytoplasm] + H+ [cytoplasm] + Phosphate [cytoplasm]
   Genes: fecB [b4290] and fecC [b4289] and fecD [b4288] and fecE [b4287]

33. ferric 2,3-dihydroxybenzoylserine transport via ABC system (periplasm) (FE3DHBZSabcpp)
   ATP [cytoplasm] + ferric 2,3-dihydroxybenzoylserine [periplasm] + H2O [cytoplasm] → ADP [cytoplasm] + ferric 2,3-dihydroxybenzoylserine [cytoplasm] + H+ [cytoplasm] + Phosphate [cytoplasm]
   Genes: fepB [b0592] and fepC [b0588] and fepD [b0590] and fepG [b0589]

34. release of Fe(III) from ferric 2,3-dihydroxybenzoylserine (FE3DHBZR)
   ferric 2,3-dihydroxybenzoylserine → 2,3-dihydroxybenzoylserine + Fe3+  (cytoplasm)

35. ferric-dicitrate transport via ABC system (periplasm) (FE3HOXabcpp)
   ATP [cytoplasm] + Fe(III)hydroxamate [periplasm] + H2O [cytoplasm] → ADP [cytoplasm] + Fe(III)hydroxamate [cytoplasm] + H+ [cytoplasm] + Phosphate [cytoplasm]
   Genes: fhuB [b0153] and fhuC [b0151] and fhuD [b0152]

36. Fe(III)hydroxamate reductase (FE3HOXR1)
   FADH2 + 2 Fe(III)hydroxamate → FAD + 2 Fe2+ + 2 Fe(III)hydoxamate, unloaded + 2 H+  (cytoplasm)

37. Fe(III)hydroxamate unloaded secretion (FE3HOXUtex)
   Fe(III)hydoxamate, unloaded [cytoplasm] + H+ [periplasm] → Fe(III)hydoxamate, unloaded [periplasm] + H+ [cytoplasm]

38. Fe(III)hydroxamate unloaded secretion (extracellular) (FE3HOXUtpp)
   Fe(III)hydoxamate, unloaded [periplasm] + H+ [periplasm] → Fe(III)hydoxamate, unloaded [extracellular] + H+ [cytoplasm]

39. Fe(III) hydroxamate Fe-loading reaction (spontaneaous) (FE3HOXexs)
   Fe3+ + Fe(III)hydoxamate, unloaded → Fe(III)hydroxamate  (extracellular)
   Genes: none (spontaneous)

40. Fe(III)hydroxamate reductase (FE3HOXR2)
   2 Fe(III)hydroxamate + Reduced FMN → 2 Fe2+ + 2 Fe(III)hydoxamate, unloaded + FMN + 2 H+  (cytoplasm)

41. Fe(III)hydroxamate reductase (FE3HOXR3)
   2 Fe(III)hydroxamate + Reduced riboflavin → 2 Fe2+ + 2 Fe(III)hydoxamate, unloaded + 2 H+ + Riboflavin  (cytoplasm)

42. ferrichrome transport via ABC system (periplasm) (FECRMabcpp), EC 3.6.3.34
   ATP [cytoplasm] + Ferrichrome [periplasm] + H2O [cytoplasm] → ADP [cytoplasm] + Ferrichrome [cytoplasm] + H+ [cytoplasm] + Phosphate [cytoplasm]
   Genes: fhuB [b0153] and fhuC [b0151] and fhuD [b0152]

43. Ferrichrome reductase (FECRMR1)
   FADH2 + 2 Ferrichrome → FAD + 2 Fe2+ + 2 Ferrichrome minus Fe(III) + 2 H+  (cytoplasm)

44. ferrichrome (minus Fe) secretion (to periplasm) (FECRMUtpp)
   Ferrichrome minus Fe(III) [cytoplasm] + H+ [periplasm] → Ferrichrome minus Fe(III) [periplasm] + H+ [cytoplasm]

45. ferrichrome (minus Fe) secretion (to extracellular) (FECRMUtex)
   Ferrichrome minus Fe(III) [periplasm] + H+ [periplasm] → Ferrichrome minus Fe(III) [extracellular] + H+ [cytoplasm]

46. ferrichrome Fe(III)-loading reaction (spontaneous) (FECRMexs)
   Fe3+ + Ferrichrome minus Fe(III) → Ferrichrome  (extracellular)
   Genes: none (spontaneous)

47. Ferrichrome reductase (FECRMR2)
   2 Ferrichrome + Reduced FMN → 2 Fe2+ + 2 Ferrichrome minus Fe(III) + FMN + 2 H+  (cytoplasm)

48. Ferrichrome reductase (FECRMR3)
   2 Ferrichrome + Reduced riboflavin → 2 Fe2+ + 2 Ferrichrome minus Fe(III) + 2 H+ + Riboflavin  (cytoplasm)

49. Fe-enterobactin transport via ABC system (periplasm) (FEENTERabcpp), EC 3.6.3.34
   ATP [cytoplasm] + Fe-enterobactin [periplasm] + H2O [cytoplasm] → ADP [cytoplasm] + Fe-enterobactin [cytoplasm] + H+ [cytoplasm] + Phosphate [cytoplasm]
   Genes: fepB [b0592] and fepC [b0588] and fepD [b0590] and fepG [b0589]

50. Enterochelin Esterase (Fe containing) (ENTERES2)
   Fe-enterobactin + 3 H2O → 3 2,3-dihydroxybenzoylserine + Fe3+ + 3 H+  (cytoplasm)
   Genes: fes [b0585]

51. Fe-enterobactin reduction (Fe(III)-unloading) (FEENTERR1)
   FADH2 + 2 Fe-enterobactin → 2 Enterochelin + FAD + 2 Fe2+ + 2 H+  (cytoplasm)

52. Enterochelin Esterase (ENTERES), EC 3.1.1
   Enterochelin + 3 H2O → 3 2,3-dihydroxybenzoylserine + 3 H+  (cytoplasm)
   Genes: fes [b0585]

53. Fe-enterobactin reduction (Fe(III)-unloading) (FEENTERR2)
   2 Fe-enterobactin + Reduced FMN → 2 Enterochelin + 2 Fe2+ + FMN + 2 H+  (cytoplasm)

54. Fe-enterobactin reduction (Fe(III)-unloading) (FEENTERR3)
   2 Fe-enterobactin + Reduced riboflavin → 2 Enterochelin + 2 Fe2+ + 2 H+ + Riboflavin  (cytoplasm)

55. enterochelin transport (secretion periplasm) (FEENTERtex)
   Enterochelin [periplasm] + H+ [periplasm] → Enterochelin [extracellular] + H+ [cytoplasm]
   Genes: tolC [b3035]

56. enterobactin Fe(III) binding (spontaneous) (FEENTERexs)
   Enterochelin + Fe3+ → Fe-enterobactin  (extracellular)
   Genes: none (spontaneous)

57. ferroxamine transport via ABC system (periplasm) (FEOXAMabcpp)
   ATP [cytoplasm] + ferroxamine [periplasm] + H2O [cytoplasm] → ADP [cytoplasm] + ferroxamine [cytoplasm] + H+ [cytoplasm] + Phosphate [cytoplasm]
   Genes: fhuB [b0153] and fhuC [b0151] and fhuD [b0152]

58. ferroxamine reductase (FEOXAMR1)
   FADH2 + 2 ferroxamine → FAD + 2 Fe2+ + 2 ferroxamine minus Fe(3) + 2 H+  (cytoplasm)
   Genes: fhuF [b4367]

59. ferroxamine (minus Fe3) secretion (to periplasm) (FEOXAMUtpp)
   ferroxamine minus Fe(3) [cytoplasm] + H+ [periplasm] → ferroxamine minus Fe(3) [periplasm] + H+ [cytoplasm]

60. ferroxamine (minus Fe3) secretion (to extracellular) (FEOXAMUtex)
   ferroxamine minus Fe(3) [periplasm] + H+ [periplasm] → ferroxamine minus Fe(3) [extracellular] + H+ [cytoplasm]

61. ferroxamine Fe3-loading reaction (spontaneous) (FEOXAMexs)
   Fe3+ + ferroxamine minus Fe(3) → ferroxamine  (extracellular)
   Genes: none (spontaneous)

62. ferroxamine reductase (FEOXAMR2)
   2 ferroxamine + Reduced FMN → 2 Fe2+ + 2 ferroxamine minus Fe(3) + FMN + 2 H+  (cytoplasm)
   Genes: fhuF [b4367]

63. ferroxamine reductase (FEOXAMR3)
   2 ferroxamine + Reduced riboflavin → 2 Fe2+ + 2 ferroxamine minus Fe(3) + 2 H+ + Riboflavin  (cytoplasm)
   Genes: fhuF [b4367]

64. Hydrogen sulfide oxidation (H2SO)
   Hydrogen sulfide + 2 O2 → 2 H+ + Sulfate  (cytoplasm)

65. Mercury (Hg+2) ABC transporter (periplasm) (HG2abcpp)
   ATP [cytoplasm] + H2O [cytoplasm] + Hg2+ [cytoplasm] → ADP [cytoplasm] + H+ [cytoplasm] + Hg2+ [periplasm] + Phosphate [cytoplasm]
   Genes: zntA [b3469]

66. mercury (Hg+2) transport out via proton antiport (periplasm) (HG2t3pp)
   H+ [periplasm] + Hg2+ [cytoplasm] → H+ [cytoplasm] + Hg2+ [periplasm]
   Genes: fieF [b3915]

67. magnesium (Mg+2) transport in/out via proton antiport (periplasm) (MG2t3_2pp)
   2 H+ [cytoplasm] + magnesium [periplasm] ⇌ 2 H+ [periplasm] + magnesium [cytoplasm]

68. magnesium (+2) transport in via diffusion (MG2tpp)
   magnesium [periplasm] → magnesium [cytoplasm]
   Genes: corA [b3816]

69. Magnesium (Mg+2) ABC transporter (ubtake, periplasm) (MG2uabcpp), EC 3.6.3.2
   ATP [cytoplasm] + H2O [cytoplasm] + magnesium [periplasm] → ADP [cytoplasm] + H+ [cytoplasm] + magnesium [cytoplasm] + Phosphate [cytoplasm]
   Genes: mgtA [b4242]

70. molybdate transport via ABC system (periplasm) (MOBDabcpp), EC 3.6.3.29
   ATP [cytoplasm] + H2O [cytoplasm] + Molybdate [periplasm] → ADP [cytoplasm] + H+ [cytoplasm] + Molybdate [cytoplasm] + Phosphate [cytoplasm]
   Genes: (modA [b0763] and modB [b0764] and modC [b0765]) or (cysA [b2422] and cysU [b2424] and cysW [b2423] and sbp [b3917]) or (cysA [b2422] and cysP [b2425] and cysU [b2424] and cysW [b2423])

71. nitrious oxide transport (diffusion) (N2Otpp)
   Nitrous oxide [periplasm] ⇌ Nitrous oxide [cytoplasm]
   Genes: none (spontaneous)

72. sodium proton antiporter (H:NA is 1.5) (periplasm) (NAt3_1p5pp)
   3 H+ [periplasm] + 2 Sodium [cytoplasm] → 3 H+ [cytoplasm] + 2 Sodium [periplasm]
   Genes: nhaB [b1186]

73. sodium proton antiporter (H:NA is 2) (periplasm) (NAt3_2pp)
   2 H+ [periplasm] + Sodium [cytoplasm] → 2 H+ [cytoplasm] + Sodium [periplasm]
   Genes: nhaA [b0019]

74. sodium transport out via proton antiport (cytoplasm to periplasm) (NAt3pp)
   H+ [periplasm] + Sodium [cytoplasm] → H+ [cytoplasm] + Sodium [periplasm]
   Genes: mdfA [b0842] or chaA [b1216]

75. ammonia reversible transport (periplasm) (NH4tpp)
   Ammonium [periplasm] ⇌ Ammonium [cytoplasm]
   Genes: amtB [b0451] (can also be spontaneous)

76. NO transport (diffusion) (NOtpp)
   Nitric oxide [periplasm] ⇌ Nitric oxide [cytoplasm]
   Genes: none (spontaneous)

77. o2 transport via diffusion (periplasm) (O2tpp)
   O2 [periplasm] ⇌ O2 [cytoplasm]
   Genes: none (spontaneous)

78. phosphate reversible transport via symport (periplasm) (PIt2rpp)
   H+ [periplasm] + Phosphate [periplasm] ⇌ H+ [cytoplasm] + Phosphate [cytoplasm]
   Genes: pitB [b2987] or pitA [b3493]

79. phosphate transport via ABC system (uptake, periplasm) (PIuabcpp), EC 3.6.3.27
   ATP [cytoplasm] + H2O [cytoplasm] + Phosphate [periplasm] → ADP [cytoplasm] + H+ [cytoplasm] + 2 Phosphate [cytoplasm]
   Genes: pstA [b3726] and pstB [b3725] and pstC [b3727] and pstS [b3728]

80. selenate transport via proton symport (periplasm) (SELtpp)
   2 H+ [periplasm] + Selenate [periplasm] → 2 H+ [cytoplasm] + Selenate [cytoplasm]
   Genes: cysA [b2422] and cysP [b2425] and cysU [b2424] and cysW [b2423]

81. selenate reductase (SELR)
   Menaquinol 8 + Selenate → H2O + Menaquinone 8 + selenite  (cytoplasm)
   Genes: ynfE [b1587] and ynfF [b1588] and ynfG [b1589] and ynfH [b1590]

82. selenate glutathione reductase (SELGTHR)
   4 Reduced glutathione + 2 H+ + selenite → Selenodiglutathione + Oxidized glutathione + 3 H2O  (cytoplasm)

83. selenate glutathione reductase II (SELGTHR2)
   Selenodiglutathione + H+ + NADPH → Glutathiolselenolate + Reduced glutathione + NADP+  (cytoplasm)

84. selenate glutathione reductase III (SELGTHR3)
   Glutathiolselenolate + NADPH → Reduced glutathione + NADP+ + Selenide  (cytoplasm)

85. arsenate reductase (ASR), EC 1.20.4.1
   arsenate + 2 Reduced glutathione → arsenite + Oxidized glutathione + H2O  (cytoplasm)
   Genes: arsC [b3503] and grxB [b1064]

86. selenite transport via proton symport (periplasm) (SLNTtpp)
   H+ [periplasm] + selenite [periplasm] → H+ [cytoplasm] + selenite [cytoplasm]
   Genes: cysA [b2422] and cysP [b2425] and cysU [b2424] and cysW [b2423]

87. SO2 transport via diffusion (periplasm) (SO2tpp)
   sulfur dioxide [periplasm] ⇌ sulfur dioxide [cytoplasm]
   Genes: none (spontaneous)

88. sulfate transport in via proton symport (periplasm to cytoplasm) (SO4t2pp)
   H+ [periplasm] + Sulfate [periplasm] → H+ [cytoplasm] + Sulfate [cytoplasm]
   Genes: dauA [b1206]

89. sulfate transport via ABC system (periplasm) (SULabcpp), EC 3.6.3.25
   ATP [cytoplasm] + H2O [cytoplasm] + Sulfate [periplasm] → ADP [cytoplasm] + H+ [cytoplasm] + Phosphate [cytoplasm] + Sulfate [cytoplasm]
   Genes: (cysA [b2422] and cysP [b2425] and cysU [b2424] and cysW [b2423]) or (modA [b0763] and modB [b0764] and modC [b0765]) or (cysA [b2422] and cysU [b2424] and cysW [b2423] and sbp [b3917])

90. thiosulfate transport via ABC system (periplasm) (TSULabcpp), EC 3.6.3.25
   ATP [cytoplasm] + H2O [cytoplasm] + Thiosulfate [periplasm] → ADP [cytoplasm] + H+ [cytoplasm] + Phosphate [cytoplasm] + Thiosulfate [cytoplasm]
   Genes: (cysA [b2422] and cysP [b2425] and cysU [b2424] and cysW [b2423]) or (cysA [b2422] and cysU [b2424] and cysW [b2423] and sbp [b3917])

91. tungstate transport via ABC system (periplasm) (TUNGSabcpp), EC 3.6.3.55
   ATP [cytoplasm] + H2O [cytoplasm] + tungstate [periplasm] → ADP [cytoplasm] + H+ [cytoplasm] + Phosphate [cytoplasm] + tungstate [cytoplasm]
   Genes: modA [b0763] and modB [b0764] and modC [b0765]

92. Cadmium (Cd+2) ABC transporter (periplasm) (CD2abcpp), EC 3.6.3.3, 3.6.3.46
   ATP [cytoplasm] + Cadmium [cytoplasm] + H2O [cytoplasm] → ADP [cytoplasm] + Cadmium [periplasm] + H+ [cytoplasm] + Phosphate [cytoplasm]
   Genes: zntA [b3469]

93. cadmium (+2) transport in via permease (no H+) (CD2tpp)
   Cadmium [periplasm] → Cadmium [cytoplasm]
   Genes: zupT [b3040]

94. cadmium (Cd+2) transport out via proton antiport (periplasm) (CD2t3pp)
   Cadmium [cytoplasm] + H+ [periplasm] → Cadmium [periplasm] + H+ [cytoplasm]
   Genes: fieF [b3915] or zitB [b0752]

95. Cobalt (Co+2) ABC transporter (periplasm) (COBALT2abcpp)
   ATP [cytoplasm] + Co2+ [cytoplasm] + H2O [cytoplasm] → ADP [cytoplasm] + Co2+ [periplasm] + H+ [cytoplasm] + Phosphate [cytoplasm]
   Genes: zntA [b3469]

96. cobalt transport in via permease (no H+) (COBALT2tpp)
   Co2+ [periplasm] → Co2+ [cytoplasm]
   Genes: zupT [b3040] or corA [b3816]

97. cobalt (Co+2) transport out via proton antiport (periplasm) (COBALT2t3pp)
   Co2+ [cytoplasm] + H+ [periplasm] → Co2+ [periplasm] + H+ [cytoplasm]
   Genes: zitB [b0752] or fieF [b3915]

98. Potassium ABC transporter (periplasm) (Kabcpp), EC 3.6.3.10, 3.6.3.12
   ATP [cytoplasm] + H2O [cytoplasm] + potassium [periplasm] → ADP [cytoplasm] + H+ [cytoplasm] + potassium [cytoplasm] + Phosphate [cytoplasm]
   Genes: (kdpA [b0698] and kdpB [b0697] and kdpC [b0696]) or (kdpA [b0698] and kdpB [b0697] and kdpC [b0696] and kdpF [b4513])

99. potassium transport out via proton antiport (periplasm) (Kt3pp)
   H+ [periplasm] + potassium [cytoplasm] → H+ [cytoplasm] + potassium [periplasm]
   Genes: chaA [b1216] or mdfA [b0842] or kefB [b3350] or kefC [b0047]

100. potassium transport in via proton symport (periplasm) (Kt2pp)
   H+ [periplasm] + potassium [periplasm] → H+ [cytoplasm] + potassium [cytoplasm]
   Genes: (sapD [b1291] and trkA [b3290] and trkH [b3849]) or kch [b1250] or (sapD [b1291] and trkA [b3290] and trkG [b1363]) or kup [b3747]

101. manganese (Mn+2) transport out via proton antiport (periplasm) (MN2t3pp)
   H+ [periplasm] + Mn2+ [cytoplasm] → H+ [cytoplasm] + Mn2+ [periplasm]
   Genes: fieF [b3915] or zitB [b0752]

102. manganese transport in via permease (no H+) (MN2tpp)
   Mn2+ [periplasm] → Mn2+ [cytoplasm]
   Genes: zupT [b3040]

103. Nickle (Ni+2) ABC transporter (periplasm) (NI2abcpp), EC 3.6.3.24
   ATP [cytoplasm] + H2O [cytoplasm] + nickel [cytoplasm] → ADP [cytoplasm] + H+ [cytoplasm] + nickel [periplasm] + Phosphate [cytoplasm]
   Genes: zntA [b3469]

104. nickel (+2) transport in via permease (no H+) (NI2tpp)
   nickel [periplasm] → nickel [cytoplasm]
   Genes: corA [b3816]

105. nickle (Ni+2) transport out via proton antiport (periplasm) (NI2t3pp)
   H+ [periplasm] + nickel [cytoplasm] → H+ [cytoplasm] + nickel [periplasm]
   Genes: fieF [b3915] or zitB [b0752]

106. nickel transport via ABC system (uptake, periplasm) (NI2uabcpp), EC 3.6.3.24
   ATP [cytoplasm] + H2O [cytoplasm] + nickel [periplasm] → ADP [cytoplasm] + H+ [cytoplasm] + nickel [cytoplasm] + Phosphate [cytoplasm]
   Genes: (nikA [b3476] and nikB [b3477] and nikC [b3478] and nikD [b3479] and nikE [b3480]) or mgtA [b4242]

107. nitrite transport in via proton symport, reversible (periplasm) (NO2t2rpp)
   H+ [periplasm] + Nitrite [periplasm] ⇌ H+ [cytoplasm] + Nitrite [cytoplasm]
   Genes: nirC [b3367] or narK [b1223]

108. nitrate transport in via nitrite antiport (periplasm) (NO3t7pp)
   Nitrite [cytoplasm] + Nitrate [periplasm] → Nitrite [periplasm] + Nitrate [cytoplasm]
   Genes: narK [b1223] or narU [b1469]

109. Zinc (Zn+2) ABC transporter, efflux (periplasm) (ZN2abcpp), EC 3.6.3.5
   ATP [cytoplasm] + H2O [cytoplasm] + Zinc [cytoplasm] → ADP [cytoplasm] + H+ [cytoplasm] + Phosphate [cytoplasm] + Zinc [periplasm]
   Genes: zntA [b3469]

110. zinc transport in via permease (no H+) (ZN2tpp)
   Zinc [periplasm] → Zinc [cytoplasm]
   Genes: zupT [b3040]

111. zinc (Zn+2) transport out via proton antiport (periplasm) (ZN2t3pp)
   H+ [periplasm] + Zinc [cytoplasm] → H+ [cytoplasm] + Zinc [periplasm]
   Genes: fieF [b3915] or zitB [b0752]

112. zinc (Zn+2) transport via ABC system (periplasm) (ZNabcpp), EC 3.6.3.5
   ATP [cytoplasm] + H2O [cytoplasm] + Zinc [periplasm] → ADP [cytoplasm] + H+ [cytoplasm] + Phosphate [cytoplasm] + Zinc [cytoplasm]
   Genes: znuA [b1857] and znuB [b1859] and znuC [b1858]

Genes: cusC, cusF, cusB, cusA, arsC, grxB, chaA, yrbG, zntA, fieF, zitB, zupT, clcA, clcB, corA, cueO, copA, pspE, fes, ssuD, feoB, mntH, fecB, fecC, fecD, fecE, fepB, fepC, fepD, fepG, fhuB, fhuC, fhuD, tolC, fhuF, kdpA, kdpB, kdpC, kdpF, sapD, trkA, trkH, kch, trkG, kup, mdfA, kefB, kefC, mgtA, modA, modB, modC, cysA, cysU, cysW, sbp, cysP, nhaB, nhaA, amtB, nikA, nikB, nikC, nikD, nikE, nirC, narK, narU, pitB, pitA, pstA, pstB, pstC, pstS, ynfE, ynfF, ynfG, ynfH, dauA, znuA, znuB, znuC